Cardiolipin Biosynthesis CL(18:1(9Z)/16:1(9Z)/14:0/22:6(4Z,7Z,10Z,13Z,16Z,19Z)) (SMP0652114)

Organism: Rattus norvegicus
Category: Metabolite Pathway / Metabolic
Propagated by homology from SMP0214232

Summary
Cardiolipin (CL) is an important component of the inner mitochondrial membrane where it constitutes about 20% of the total lipid composition. It is essential for the optimal function of numerous enzymes that are involved in mitochondrial energy metabolism (Wikipedia). Cardiolipin biosynthesis occurs mainly in the mitochondria, but there also exists an alternative synthesis route for CDP-diacylglycerol that takes place in the endoplasmic reticulum. This second route may supplement this pathway. All membrane-localized enzymes are coloured dark green in the image. First, dihydroxyacetone phosphate (or glycerone phosphate) from glycolysis is used by the cytosolic enzyme glycerol-3-phosphate dehydrogenase [NAD(+)] to synthesize sn-glycerol 3-phosphate. Second, the mitochondrial outer membrane enzyme glycerol-3-phosphate acyltransferase esterifies an acyl-group to the sn-1 position of sn-glycerol 3-phosphate to form 1-acyl-sn-glycerol 3-phosphate (lysophosphatidic acid or LPA). Third, the enzyme 1-acyl-sn-glycerol-3-phosphate acyltransferase converts LPA into phosphatidic acid (PA or 1,2-diacyl-sn-glycerol 3-phosphate) by esterifying an acyl-group to the sn-2 position of the glycerol backbone. PA is then transferred to the inner mitochondrial membrane to continue cardiolipin synthesis. Fourth, magnesium-dependent phosphatidate cytidylyltransferase catalyzes the conversion of PA into CDP-diacylglycerol. Fifth, CDP-diacylglycerol--glycerol-3-phosphate 3-phosphatidyltransferase synthesizes phosphatidylglycerophosphate (PGP). Sixth, phosphatidylglycerophosphatase and protein-tyrosine phosphatase dephosphorylates PGP to form phosphatidylglycerol (PG). Last, cardiolipin synthase catalyzes the synthesis of cardiolipin by transferring a phosphatidyl group from a second CDP-diacylglycerol to PG. It requires a divalent metal cation cofactor.

References
PMID 15057822, PMID 22673903, PMID 15489334, PMID 15632090